A KEGG organism pathway
Organism: Achromobacter xylosoxidans NCTC10807 (Prokaryotes > Bacteria > Betaproteobacteria > Achromobacter)
Genes are placed on KEGG's reference pathway by orthology. The organism may not use every step.

[Genes]
ddl (ERS451415_00807): D-alanine--D-alanine ligase [K01921; EC 6.3.2.4]
dadX_2 (ERS451415_03961): Alanine racemase%2C catabolic [K01775; EC 5.1.1.1]
dadX_1 (ERS451415_00704): Alanine racemase%2C catabolic [K01775; EC 5.1.1.1]
mraY (ERS451415_00802): Phospho-N-acetylmuramoyl-pentapeptide-transferase [K01000; EC 2.7.8.13]
murG (ERS451415_00805): UDP-N-acetylglucosamine--N-acetylmuramyl-(pentapeptide) pyrophosphoryl-undecaprenol N-acetylglucosamine transferase [K02563; EC 2.4.1.227]

This pathway is Vancomycin resistance - Achromobacter xylosoxidans NCTC10807.
KEGG pathway axx01502
Class: Human Diseases > Drug resistance: antimicrobial

Vancomycin (VCM) is a glycopeptide antibiotic agent that inhibits the synthesis of peptidolgycan in the production of bacterial cell walls. It is active in most Gram-positive bacteria and acts by binding to the D-Ala-D-Ala C-terminus of pentapeptide, thus blocking the addition of subunits to the peptidoglycan backbone. The resistance to VCM was first described among enterococci in the late 1980s in Europe. Subsequently, vancomycin-resistant enteococci (VRE) have been observed in many countries. The genes encoding resistance are carried on plasmids that can tranfer themselves from cell to cell and on tranponsons that can jump from plamids to the chromosome. Up to now, at least six resistance operon types are characterized, namely VanA, VanB, VanC, VanD, VanE and VanG. The VanA and VanB operons are detected on plasmids or in the chromosome, whereas the rest are found in the chromosome. In addition, Streptomyces, which is non-pathogenic, non-glycopeptide-producing actinomycete, also shows high-level resistance to VCM. In Streptomyces, novel genes (vanK and vanJ) are characterized with no counterparts found in the resistance clusters of pathogenic bacteria. The expression of vancomycin resistance pathway is induced by the VanS-VanR two component system, and D-Ala-D-Lac or D-Ala-D-Ser dipsipeptides are formed in place of D-Ala-D-Ala dipeptide. Thus, VCM cannot bind to pentadepsipeptide[D-Lac] or pentadepsipeptide[D-Ser]. The D-Ala-D-Lac variation shows high levels of resistance to VCM, especially in VanA type, wheras the D-Ala-D-Ser variation shows low levels of resistance. The modified pepidoglycan can interact with cross-linking enzymes (PBPs), thus cell wall is successfully formed.
